Glycine, serine and threonine metabolism in Veillonella parvula
Subsystem of 29466.62 (emmamglass/PATHGENN), a genome-scale metabolic model of Veillonella parvula. It holds 15 reactions and 19 genes.
The model file names no subsystems; reactions are grouped by the subsystem or pathway that their identifiers have in BiGG, VMH, KEGG or MetaCyc, so a group may be only a fragment of its pathway.
Identifiers like vpr:Vpar_1278 are KEGG genes, often of other species, which seem to stand in for this genome's matching genes.

1. D-Glycerate Dehydrogenase, EC 1.1.1.26, 1.1.1.29, 1.1.1.81
   NAD + Glycerate <=> Hydroxypyruvate + NADH + H+  (cytosol)
   Genes: vpr:Vpar_1278 or vpr:Vpar_0250

2. Aspartate Kinase, EC 2.7.2.4
   L-Aspartate + ATP <=> 4-Phospho-L-aspartate + ADP  (cytosol)
   Genes: vpr:Vpar_1126

3. Aspartate-Semialdehyde Dehydrogenase, EC 1.2.1.11
   NADPH + H+ + 4-Phospho-L-aspartate <=> L-Aspartate4-semialdehyde + NADP + Phosphate  (cytosol)
   Genes: vpr:Vpar_0929 or kci:CKCE_0405

4. Homoserine Dehydrogenase, EC 1.1.1.3
   NAD + L-Homoserine <=> NADH + H+ + L-Aspartate4-semialdehyde  (cytosol)
   Genes: vpr:Vpar_0899

5. Homoserine Dehydrogenase, EC 1.1.1.3
   NADP + L-Homoserine <=> NADPH + H+ + L-Aspartate4-semialdehyde  (cytosol)
   Genes: vpr:Vpar_0899

6. R09800, EC 3.5.4.44
   Ectoine + H2O <=> (2S)-2-acetamido-4-aminobutanoate  (cytosol)
   Genes: htq:FRZ44_08400 or kpul:GXN76_11640

7. dihydrolipoylprotein:NAD+ oxidoreductase, EC 1.8.1.4
   Dihydrolipolprotein + NAD <=> Lipoylprotein + NADH + H+  (cytosol)
   Genes: tpe:Tpen_1824

8. L-O-Phosphoserine phosphohydrolase, EC 3.1.3.3
   phosphoserine + H2O => Phosphate + L-Serine  (cytosol)
   Genes: tlt:OCC_07581

9. Tryptophan Synthase, EC 4.2.1.20
   L-Serine + Indoleglycerol phosphate <=> H2O + L-Tryptophan + Glyceraldehyde3-phosphate  (cytosol)
   Genes: vpr:Vpar_0163 or vpr:Vpar_0162

10. L-Serine Ammonia-Lyase, EC 4.2.1.13, 4.3.1.17, 4.3.1.19
   L-Serine => NH3 + Pyruvate  (cytosol)
   Genes: vpr:Vpar_1440 or vpr:Vpar_1522 or vpr:Vpar_1523

11. 5,10-Methylenetetrahydrofolate:glycine hydroxymethyltransferase, EC 2.1.2.1
   L-Serine + Tetrahydrofolate <=> H2O + Glycine + 5-10-Methylenetetrahydrofolate  (cytosol)
   Genes: vpr:Vpar_1093

12. Cdp-Diacylglycerol:L-Serine 3-Phosphatidyltransferase, EC 2.7.8.8
   L-Serine + CDP-diacylglycerol <=> CMP + H+ + ps_BS  (cytosol)
   Genes: vpr:Vpar_1051

13. ATP:L-homoserine O-phosphotransferase, EC 2.7.1.39
   ATP + L-Homoserine => O-Phospho-L-homoserine + ADP + H+  (cytosol)
   Genes: vpr:Vpar_0900

14. O-Phospho-L-homoserine phospho-lyase (adding water), EC 4.2.3.1, 4.2.99.2
   H2O + O-Phospho-L-homoserine => Phosphate + L-Threonine  (cytosol)
   Genes: vpr:Vpar_1282

15. L-serine dehydratase, EC 4.3.1.19
   L-Threonine => NH3 + 2-Oxobutyrate  (cytosol)
   Genes: vpr:Vpar_1440

Genes: vpr:Vpar_1278, vpr:Vpar_0250, vpr:Vpar_0163, vpr:Vpar_0162, vpr:Vpar_1126, htq:FRZ44_08400, kpul:GXN76_11640, vpr:Vpar_0929, kci:CKCE_0405, tpe:Tpen_1824, vpr:Vpar_0899, vpr:Vpar_1440, vpr:Vpar_1522, vpr:Vpar_1523, tlt:OCC_07581, vpr:Vpar_0900, vpr:Vpar_1282, vpr:Vpar_1093, vpr:Vpar_1051